reduced_model_WT_P2_Bio141_with_exchange_reactions (LewisLabUCSD/iCHO3K): PYRIMIDINE METABOLISM
Organism: an organism or community that the file does not name
34 reactions and 34 genes.

1. Nucleoside triphosphate pyrophosphorylase (utp) (r0166), EC 3.6.1.8, 3.6.1.9
   h2o + Uridine 5'-triphosphate → H+ + diphosphate + ump c9h11n2o9p  (extracellular space)
   Genes: Itpa

2. carbamoyl-phosphate synthase (glutamine-hydrolysing) (CBPS), EC 6.3.5.5
   2 atp c10h12n5o13p3 + h2o + l-glutamine + bicarbonate → 2 H+ + l-glutamate(1-) + phosphate + 2 adp c10h12n5o10p2 + carbamoyl phosphate  (cytosol)
   Genes: Cad

3. aspartate carbamoyltransferase (reversible) (ASPCTr)
   l-aspartate(1-) + carbamoyl phosphate ⇌ H+ + phosphate + n-carbamoyl-l-aspartate  (cytosol)
   Genes: Cad

4. dihydroorotase (DHORTS), EC 3.5.2.3
   h2o + (s)-dihydroorotate; (s)-4,5-dihydroorotate ⇌ H+ + n-carbamoyl-l-aspartate  (cytosol)
   Genes: Cad

5. CTP synthase (glutamine) (CTPS2), EC 6.3.4.2
   atp c10h12n5o13p3 + h2o + l-glutamine + Uridine 5'-triphosphate → 2 H+ + l-glutamate(1-) + phosphate + adp c10h12n5o10p2 + ctp c9h12n3o14p3  (cytosol)
   Genes: Ctps2 or Ctps1

6. dihydoorotic acid dehydrogenase (quinone10) (DHORD9)
   ubiquinone-10 [mitochondrion] + (s)-dihydroorotate; (s)-4,5-dihydroorotate [cytosol] → ubiquinol-10 [mitochondrion] + orotate c5h3n2o4 [cytosol]
   Genes: Dhodh

7. orotate phosphoribosyltransferase (ORPT), EC 2.4.2.10
   diphosphate + orotidine 5'-phosphate ⇌ 5-phospho-alpha-d-ribose 1-diphosphate + orotate c5h3n2o4  (cytosol)
   Genes: Umps

8. Uracil Phosphoribosyltransferase (HMR_4343)
   5-phospho-alpha-d-ribose 1-diphosphate + uracil → diphosphate + ump c9h11n2o9p  (cytosol)
   Genes: Uprt

9. 5'-nucleotidase (UMP) (NTD2), EC 3.1.3.5
   h2o + ump c9h11n2o9p → phosphate + uridine  (cytosol)
   Genes: Nt5c3a or Nt5c or Nt5c2

10. uridine kinase (ATP:Uridine) (URIK1), EC 2.7.1.213, 2.7.1.48
   atp c10h12n5o13p3 + uridine → H+ + adp c10h12n5o10p2 + ump c9h11n2o9p  (cytosol)
   Genes: Uck1 or Uck2 or Uckl1

11. Uridine Kinase (URIK2), EC 2.7.1.48
   gtp c10h12n5o14p3 + uridine → H+ + gdp c10h12n5o11p2 + ump c9h11n2o9p  (cytosol)
   Genes: Uck1 or Uck2 or Uckl1

12. dihydropyrimidinase (5,6-dihydrouracil) (DHPM1), EC 3.5.2.2
   h2o + 5,6-dihydrouracil → H+ + n-carbamoyl-beta-alanine  (cytosol)
   Genes: Dpys or Dpysl3 or Dpysl2

13. b-ureidopropionase (UPPN), EC 3.5.1.6
   2 H+ + h2o + n-carbamoyl-beta-alanine → ammonium + co2 + beta-alanine  (cytosol)
   Genes: Upb1

14. dihydropyrimidinase (dihydrothymine) (DHPM2), EC 3.5.2.2
   h2o + 5,6-dihydrothymine → H+ + 3-ureidoisobutyrate  (cytosol)
   Genes: Dpys

15. beta-ureidopropionase (D-3-amino-isobutanoate forming) (BUP2)
   2 H+ + h2o + 3-ureidoisobutyrate → ammonium + co2 + d-3-amino-isobutanoate  (cytosol)
   Genes: Upb1

16. dTMP kinase in mitochondria (DTMPKm), EC 2.7.4.12, 2.7.4.13, 2.7.4.9
   atp c10h12n5o13p3 + dtmp c10h13n2o8p → adp c10h12n5o10p2 + dtdp c10h13n2o11p2  (mitochondrion)
   Genes: Dtymk

17. Dihydrouracil Dehydrogenase (NADP) (DURAD), EC 1.3.1.2
   NADP+ + 5,6-dihydrouracil ⇌ H+ + NADPH + uracil  (cytosol)
   Genes: Dpyd

18. dihydrouracil dehydrogenase (NADP) (DURAD2), EC 1.3.1.2
   NADP+ + 5,6-dihydrothymine ⇌ H+ + NADPH + thymine c5h6n2o2  (cytosol)
   Genes: Dpyd

19. thymidine phosphorylase (TMDPP), EC 2.4.2.2, 2.4.2.4
   phosphate + thymidine c10h14n2o5 ⇌ 2-deoxy-d-ribose 1-phosphate + thymine c5h6n2o2  (cytosol)
   Genes: Tymp

20. 5'-nucleotidase (dUMP) (NTD1), EC 3.1.3.5, 3.1.3.89
   h2o + dump c9h11n2o8p → phosphate + deoxyuridine  (cytosol)
   Genes: Nt5c3a or Nt5c3b or Nt5c or Nt5c2

21. 5'-nucleotidase (UMP), lysosome (NTD2l), EC 3.1.3.5
   h2o + ump c9h11n2o9p → phosphate + uridine  (lysosome)
   Genes: Acp2 or Acp3 or Acp6 or Acp5

22. 5'-nucleotidase (dCMP), lysosomal (NTD3l), EC 3.1.3.5, 3.1.3.89
   h2o + DCMP → phosphate + 2'-deoxycytidine  (lysosome)
   Genes: Acp2 or Acp3 or Acp6 or Acp5

23. 5'-nucleotidase (CMP) (NTD4), EC 3.1.3.5, 3.1.3.91
   h2o + cmp c9h12n3o8p → phosphate + cytidine  (cytosol)
   Genes: Nt5c3a or Nt5c2 or Nt5c1a or Nt5c or Nt5e or Nt5c1b

24. 5'-nucleotidase (dTMP) (NTD5), EC 3.1.3.35, 3.1.3.5, 3.1.3.89
   h2o + dtmp c10h13n2o8p → phosphate + thymidine c10h14n2o5  (cytosol)
   Genes: Nt5c3a or Nt5c or Nt5c2 or Nt5c1a or Nt5e or Nt5c1b

25. 5'-nucleotidase (dTMP), lysosomal (NTD5l), EC 3.1.3.35, 3.1.3.5, 3.1.3.89
   h2o + dtmp c10h13n2o8p → phosphate + thymidine c10h14n2o5  (lysosome)
   Genes: Acp2 or Acp3 or Acp6 or Acp5

26. orotidine-5'-phosphate decarboxylase (OMPDC), EC 4.1.1.23
   H+ + orotidine 5'-phosphate → co2 + ump c9h11n2o9p  (cytosol)
   Genes: Umps

27. 2-Deoxyguanosine 5-triphosphate pyrophosphohydrolase Purine metabolism EC:3.6.1.19 (r0410), EC 3.6.1.-, 3.6.1.9
   h2o + dgtp c10h12n5o13p3 ⇌ H+ + diphosphate + dgmp c10h12n5o7p  (extracellular space)
   Genes: Itpa

28. (R)-3-Amino-2-methylpropanoate:2-oxoglutarate aminotransferase EC:2.6.1.22 (r0483)
   2-oxoglutarate + d-3-amino-isobutanoate ⇌ l-glutamate(1-) + 2-methyl-3-oxopropanoate  (mitochondrion)
   Genes: Abat

29. RE0452 (RE0452N)
   datp c10h12n5o12p3 + DTMP ⇌ dtdp c10h13n2o11p2 + dadp c10h12n5o9p2  (nucleus)

30. RE0453 (RE0453N)
   datp c10h12n5o12p3 + dtdp c10h13n2o11p2 ⇌ dttp c10h13n2o14p3 + dadp c10h12n5o9p2  (nucleus)
   Genes: LOC100765914 or LOC100765627

31. RE1530 (RE1530M)
   dgtp c10h12n5o13p3 + deoxyuridine → H+ + dgdp c10h12n5o10p2 + dump c9h11n2o8p  (mitochondrion)
   Genes: Tk2

32. RE2954 (RE2954C)
   H+ + phosphoenolpyruvate + dtdp c10h13n2o11p2 → pyruvate + dttp c10h13n2o14p3  (cytosol)
   Genes: Pkm

33. ATP:deoxycitidine 5-phosphotransferase Pyrimidine metabolism EC:2.7.1.74 (DCK1i)
   atp c10h12n5o13p3 + deoxycytidine → H+ + adp c10h12n5o10p2 + dcmp c9h12n3o7p  (cytosol)
   Genes: Tk2

34. 5'-nucleotidase (dCMP) (NTD3), EC 3.1.3.5, 3.1.3.89
   h2o + dcmp c9h12n3o7p → phosphate + deoxycytidine  (cytosol)
   Genes: Nt5c1b or Nt5c or Guca1a or Nt5c1a or Nt5c3a or Nt5e